# Microbial metabolism in diverse environments - Crocosphaera subtropica (part 2 of 2)
KEGG pathway cyt01120
Organism: Crocosphaera subtropica (Prokaryotes > Bacteria > Cyanobacteriota > Crocosphaera)
Projected from a reference pathway through KEGG orthologs, so not all of it need apply to this organism.

## Further reactions
* Succinate semialdehyde <=> Succinate. Succinate semialdehyde + NAD+ + H2O <=> Succinate + NADH + H+ (R00713, EC 1.2.1.16). Catalysed by succinate-semialdehyde dehydrogenase / glutarate-semialdehyde dehydrogenase: gabD.
* Succinate semialdehyde <=> Succinate. Succinate semialdehyde + NADP+ + H2O <=> Succinate + NADPH + H+ (R00714, EC 1.2.1.16, 1.2.1.79). Catalysed by succinate-semialdehyde dehydrogenase / glutarate-semialdehyde dehydrogenase: gabD.
* L-Glutamate <=> L-Glutamine. 2 L-Glutamate + 2 Oxidized ferredoxin <=> L-Glutamine + 2-Oxoglutarate + 2 Reduced ferredoxin + 2 H+ (R00021, EC 1.4.7.1). Catalysed by glutamate synthase (ferredoxin): glsF (cce_4353).
* 2-Oxoglutarate <=> Succinyl-CoA. 2-Oxoglutarate + CoA + NAD+ <=> Succinyl-CoA + CO2 + NADH + H+ (R08549, EC 1.2.1.105). Catalysed by dihydrolipoyl dehydrogenase: lpdA.
* L-Glutamate <=> L-Glutamyl-tRNA(Glu). tRNA(Glu) + L-Glutamate + ATP <=> L-Glutamyl-tRNA(Glu) + Diphosphate + AMP (R05578, EC 6.1.1.17). Catalysed by glutamyl-tRNA synthetase: gltX (cce_1758).
* L-Glutamyl-tRNA(Glu) <=> (S)-4-Amino-5-oxopentanoate. L-Glutamyl-tRNA(Glu) + NADPH + H+ <=> (S)-4-Amino-5-oxopentanoate + tRNA(Glu) + NADP+ (R04109, EC 1.2.1.70). Catalysed by glutamyl-tRNA reductase: hemA (cce_3976).
* (S)-4-Amino-5-oxopentanoate <=> 5-Aminolevulinate. 5-Aminolevulinate <=> (S)-4-Amino-5-oxopentanoate (R02272, EC 5.4.3.8). Catalysed by glutamate-1-semialdehyde 2,1-aminomutase: hemL (cce_0172).
* 5-Aminolevulinate <=> Porphobilinogen. 2 5-Aminolevulinate <=> Porphobilinogen + 2 H2O (R00036, EC 4.2.1.24). Catalysed by porphobilinogen synthase: hemB3 (cce_1489), hemB2 (cce_1659), hemB1 (cce_4852).
* Porphobilinogen <=> Hydroxymethylbilane. 4 Porphobilinogen + H2O <=> Hydroxymethylbilane + 4 Ammonia (R00084, EC 2.5.1.61). Catalysed by hydroxymethylbilane synthase: hemC (cce_4378).
* Hydroxymethylbilane <=> Uroporphyrinogen III. Hydroxymethylbilane <=> Uroporphyrinogen III + H2O (R03165, EC 4.2.1.75). Catalysed by uroporphyrinogen III methyltransferase / synthase: hemD (cce_2117).
* Uroporphyrinogen III <=> Precorrin 2. 2 S-Adenosyl-L-methionine + Uroporphyrinogen III <=> 2 S-Adenosyl-L-homocysteine + Precorrin 2 (R03194, EC 2.1.1.107). Catalysed by uroporphyrin-III C-methyltransferase: cobA (cce_3702); uroporphyrinogen III methyltransferase / synthase: hemD.
* 3-Phospho-D-glycerate <=> 3-Phosphonooxypyruvate. 3-Phospho-D-glycerate + NAD+ <=> 3-Phosphonooxypyruvate + NADH + H+ (R01513, EC 1.1.1.95). Catalysed by D-3-phosphoglycerate dehydrogenase / 2-oxoglutarate reductase: serA (cce_2134).
* D-Glyceraldehyde 3-phosphate <=> 3-Phospho-D-glycerate. D-Glyceraldehyde 3-phosphate + NADP+ + H2O <=> 3-Phospho-D-glycerate + NADPH + H+ (R01058, EC 1.2.1.9). Catalysed by glyceraldehyde-3-phosphate dehydrogenase (NADP+): cce_5188.
* D-Fructose 6-phosphate <=> D-Erythrose 4-phosphate. D-Fructose 6-phosphate + Orthophosphate <=> Acetyl phosphate + D-Erythrose 4-phosphate + H2O (R00761, EC 4.1.2.22). Catalysed by xylulose-5-phosphate/fructose-6-phosphate phosphoketolase: cce_3607, cce_5184.
* D-Fructose 6-phosphate <=> D-Fructose 1,6-bisphosphate. Diphosphate + D-Fructose 6-phosphate <=> Orthophosphate + D-Fructose 1,6-bisphosphate (R00764, EC 2.7.1.90). Catalysed by ATP-dependent phosphofructokinase / diphosphate-dependent phosphofructokinase: pfkA1, pfkA2.
* D-Ribose 5-phosphate <=> 5-Phospho-alpha-D-ribose 1-diphosphate. ATP + D-Ribose 5-phosphate <=> AMP + 5-Phospho-alpha-D-ribose 1-diphosphate (R01049, EC 2.7.6.1). Catalysed by ribose-phosphate pyrophosphokinase: prsA (cce_0921).
* L-Serine <=> O-Acetyl-L-serine. L-Serine + Acetyl-CoA <=> O-Acetyl-L-serine + CoA (R00586, EC 2.3.1.30). Catalysed by serine O-acetyltransferase: cysE2 (cce_0553), cysE1 (cce_3879).
* Hydrogen sulfide + O-Acetyl-L-serine <=> Acetate + L-Cysteine. O-Acetyl-L-serine + Hydrogen sulfide <=> L-Cysteine + Acetate (R00897, EC 2.5.1.47). Catalysed by cysteine synthase: cce_0210, cysK (cce_1473).
* L-Serine <=> 5,10-Methylenetetrahydromethanopterin. L-Serine + 5,6,7,8-Tetrahydromethanopterin <=> 5,10-Methylenetetrahydromethanopterin + Glycine + H2O (R09099, EC 2.1.2.1). Catalysed by glycine hydroxymethyltransferase: glyA.
* 2-Phospho-D-glycerate <=> 3-Phospho-D-glycerate (R01518, EC 5.4.2.11, 5.4.2.12). Catalysed by 2,3-bisphosphoglycerate-dependent phosphoglycerate mutase: gpmA (cce_1542), cce_5176; 2,3-bisphosphoglycerate-independent phosphoglycerate mutase: gpmI (cce_1789).
* alpha-D-Glucose 6-phosphate <=> beta-D-Fructose 6-phosphate (R02740, EC 5.3.1.9). Catalysed by glucose-6-phosphate isomerase: pgi1, pgi2.
* S-(Hydroxymethyl)glutathione <=> S-Formylglutathione. S-(Hydroxymethyl)glutathione + NAD+ <=> S-Formylglutathione + NADH + H+ (R06983, EC 1.1.1.284). Catalysed by S-(hydroxymethyl)glutathione dehydrogenase / alcohol dehydrogenase: cce_1588.
* Coenzyme F420 <=> Reduced coenzyme F420. Coenzyme F420 + Hydrogen <=> Reduced coenzyme F420 (R03025, EC 1.12.98.1). Catalysed by coenzyme F420 hydrogenase subunit beta: cce_3352.
* D-Gluconic acid <=> 6-Phospho-D-gluconate. ATP + D-Gluconic acid <=> ADP + 6-Phospho-D-gluconate (R01737, EC 2.7.1.12). Catalysed by gluconokinase: cce_1985.
* L-Aspartate 4-semialdehyde <=> (2S,4S)-4-Hydroxy-2,3,4,5-tetrahydrodipicolinate. L-Aspartate 4-semialdehyde + Pyruvate <=> (2S,4S)-4-Hydroxy-2,3,4,5-tetrahydrodipicolinate + H2O (R10147, EC 4.3.3.7). Catalysed by 4-hydroxy-tetrahydrodipicolinate synthase: dapA (cce_0294).
* Xanthine <=> Urate. Xanthine + NAD+ + H2O <=> Urate + NADH + H+ (R02103, EC 1.17.1.4). Catalysed by xanthine dehydrogenase YagR molybdenum-binding subunit: cce_3510; xanthine dehydrogenase YagS FAD-binding subunit: cce_3509; xanthine dehydrogenase YagT iron-sulfur-binding subunit: cce_3508.
* Ammonia <=> L-Glutamine. ATP + L-Glutamate + Ammonia <=> ADP + Orthophosphate + L-Glutamine (R00253, EC 6.3.1.2). Catalysed by glutamine synthetase: glnA (cce_4432).
* Acrylic acid <=> Acrylamide. Acrylic acid + Ammonia <=> Acrylamide + H2O (R05551, EC 3.5.1.4). Catalysed by amidase: cce_4076.
* Sulfate <=> Adenylyl sulfate. ADP + Sulfate <=> Orthophosphate + Adenylyl sulfate (R00530, EC 2.7.7.5). Catalysed by sulfate adenylyltransferase (ADP) / ATP adenylyltransferase: cce_4376.
* 3'-Phosphoadenylyl sulfate <=> Adenylyl sulfate. 3'-Phosphoadenylyl sulfate + H2O <=> Adenylyl sulfate + Orthophosphate (R00508, EC 3.1.3.7). Catalysed by 3'(2'), 5'-bisphosphate nucleotidase: cysQ (cce_1619), cce_4423.
* Hydrogen sulfide <=> Polysulfide. n Hydrogen sulfide + n Quinone <=> Polysulfide + n Hydroquinone (R10152, EC 1.8.5.4). Catalysed by sulfide:quinone oxidoreductase: cce_3407.
* Methanethiol <=> Dimethyl sulfide. S-Adenosyl-L-methionine + Methanethiol <=> S-Adenosyl-L-homocysteine + Dimethyl sulfide (R11546, EC 2.1.1.334). Catalysed by methanethiol S-methyltransferase: cce_1858.
* Nitrogen <=> Ammonia. 16 ATP + Nitrogen + 8 Reduced ferredoxin + 8 H+ + 16 H2O <=> 16 Orthophosphate + 16 ADP + 8 Oxidized ferredoxin + 2 Ammonia + Hydrogen (R05185, EC 1.18.6.1). Catalysed by nitrogenase molybdenum-iron protein alpha chain: nifD; nitrogenase iron protein NifH: nifH; nitrogenase molybdenum-iron protein beta chain: nifK.
* Thiosulfate <=> Sulfite. Thiosulfate + Cyanide ion <=> Sulfite + Thiocyanate (R01931, EC 2.8.1.1). Catalysed by thiosulfate/3-mercaptopyruvate sulfurtransferase: cce_3318.
* D-Glucose 1-phosphate <=> UDP-glucose. UTP + D-Glucose 1-phosphate <=> Diphosphate + UDP-glucose (R00289, EC 2.7.7.9). Catalysed by UTP---glucose-1-phosphate uridylyltransferase: cce_0336.
* UDP-glucose <=> UDP-glucuronate. UDP-glucose + H2O + 2 NAD+ <=> UDP-glucuronate + 2 NADH + 2 H+ (R00286, EC 1.1.1.22). Catalysed by UDPglucose 6-dehydrogenase: ugd (cce_3423).
* (R)-Lactate <=> Pyruvate. (R)-Lactate + NAD+ <=> Pyruvate + NADH + H+ (R00704, EC 1.1.1.28). Catalysed by D-lactate dehydrogenase: cce_1601.
* Ethanol <=> Acetaldehyde. Ethanol + NADP+ <=> Acetaldehyde + NADPH + H+ (R00746, EC 1.1.1.2). Catalysed by alcohol dehydrogenase (NADP+): cce_0782.
* Ethanol <=> Acetaldehyde. Ethanol + NAD+ <=> Acetaldehyde + NADH + H+ (R00754, EC 1.1.1.1). Catalysed by S-(hydroxymethyl)glutathione dehydrogenase / alcohol dehydrogenase: cce_1588; alcohol dehydrogenase, propanol-preferring: cce_0002, cce_4888.
* D-Fructose 1-phosphate <=> Glycerone phosphate. D-Fructose 1-phosphate <=> Glycerone phosphate + D-Glyceraldehyde (R02568, EC 4.1.2.13). Catalysed by fructose-bisphosphate aldolase, class II: cce_1357; fructose-bisphosphate aldolase, class I: fda.
* beta-D-Glucose <=> D-Glucono-1,5-lactone. beta-D-Glucose + NAD+ <=> D-Glucono-1,5-lactone + NADH + H+ (R01520, EC 1.1.1.47). Catalysed by glucose 1-dehydrogenase: cce_0222.
* beta-D-Glucose <=> D-Glucono-1,5-lactone. beta-D-Glucose + NADP+ <=> D-Glucono-1,5-lactone + NADPH + H+ (R01521, EC 1.1.1.47). Catalysed by glucose 1-dehydrogenase: cce_0222.
* beta-D-Glucose <=> beta-D-Glucose 6-phosphate. ATP + beta-D-Glucose <=> ADP + beta-D-Glucose 6-phosphate (R01600, EC 2.7.1.2). Catalysed by glucokinase: glk (cce_0595); glucokinase: cce_2522.
* alpha-D-Glucose <=> alpha-D-Glucose 6-phosphate. ATP + alpha-D-Glucose <=> ADP + alpha-D-Glucose 6-phosphate (R01786, EC 2.7.1.2). Catalysed by glucokinase: glk; glucokinase: cce_2522.
* D-Glucose 1-phosphate <=> alpha-D-Glucose 6-phosphate (R00959, EC 5.4.2.2). Catalysed by phosphoglucomutase: pgm (cce_0606).
* Benzoyl phosphate <=> Benzoate. Benzoyl phosphate + H2O <=> Benzoate + Orthophosphate (R01421, EC 3.6.1.7). Catalysed by acylphosphatase: cce_4160.
* Pyridoxine <=> Pyridoxal. Pyridoxine + NADP+ <=> Pyridoxal + NADPH + H+ (R01708, EC 1.1.1.65). Catalysed by pyridoxine 4-dehydrogenase: cce_2512.
* Pyridoxamine <=> Pyridoxal. Pyridoxamine + H2O + Oxygen <=> Pyridoxal + Ammonia + Hydrogen peroxide (R01710, EC 1.4.3.5). Catalysed by pyridoxamine 5'-phosphate oxidase: cce_0651, pdxH (cce_0797).
* Pyridoxine <=> Pyridoxal. Pyridoxine + Oxygen <=> Pyridoxal + Hydrogen peroxide (R01711, EC 1.4.3.5). Catalysed by pyridoxamine 5'-phosphate oxidase: cce_0651, pdxH.
* L-Homoserine <=> O-Phospho-L-homoserine. ATP + L-Homoserine <=> ADP + O-Phospho-L-homoserine (R01771, EC 2.7.1.39). Catalysed by homoserine kinase: thrB (cce_0510).
* O-Phospho-L-homoserine <=> L-Threonine. O-Phospho-L-homoserine + H2O <=> L-Threonine + Orthophosphate (R01466, EC 4.2.3.1). Catalysed by threonine synthase: thrC1 (cce_1455), thrC (cce_2446).
* L-Homoserine <=> L-Aspartate 4-semialdehyde. L-Homoserine + NAD+ <=> L-Aspartate 4-semialdehyde + NADH + H+ (R01773, EC 1.1.1.3). Catalysed by homoserine dehydrogenase: thrA (cce_2359).
* L-Homoserine <=> L-Aspartate 4-semialdehyde. L-Homoserine + NADP+ <=> L-Aspartate 4-semialdehyde + NADPH + H+ (R01775, EC 1.1.1.3). Catalysed by homoserine dehydrogenase: thrA.
* (S)-Lactate <=> Pyruvate. (S)-Lactate + NAD+ <=> Pyruvate + NADH + H+ (R00703, EC 1.1.1.27). Catalysed by L-lactate dehydrogenase: ldh (cce_5187).
* 6-Hydroxyhexanoic acid <=> Adipate semialdehyde. 6-Hydroxyhexanoic acid + NADP+ <=> Adipate semialdehyde + NADPH + H+ (R05231, EC 1.1.1.2). Catalysed by alcohol dehydrogenase (NADP+): cce_0782.
* LL-2,6-Diaminoheptanedioate <=> meso-2,6-Diaminoheptanedioate (R02735, EC 5.1.1.7). Catalysed by diaminopimelate epimerase: dapF (cce_4146).
* meso-2,6-Diaminoheptanedioate <=> L-Lysine. meso-2,6-Diaminoheptanedioate <=> L-Lysine + CO2 (R00451, EC 4.1.1.20). Catalysed by diaminopimelate decarboxylase: lysA (cce_1351).
* 2,3,4,5-Tetrahydrodipicolinate <=> (2S,4S)-4-Hydroxy-2,3,4,5-tetrahydrodipicolinate. 2,3,4,5-Tetrahydrodipicolinate + NAD+ + H2O <=> (2S,4S)-4-Hydroxy-2,3,4,5-tetrahydrodipicolinate + NADH + H+ (R04198, EC 1.17.1.8). Catalysed by 4-hydroxy-tetrahydrodipicolinate reductase: dapB (cce_2936).
* 2,3,4,5-Tetrahydrodipicolinate <=> (2S,4S)-4-Hydroxy-2,3,4,5-tetrahydrodipicolinate. 2,3,4,5-Tetrahydrodipicolinate + NADP+ + H2O <=> (2S,4S)-4-Hydroxy-2,3,4,5-tetrahydrodipicolinate + NADPH + H+ (R04199, EC 1.17.1.8). Catalysed by 4-hydroxy-tetrahydrodipicolinate reductase: dapB.
* Protoanemonin <=> cis-Acetylacrylate. Protoanemonin + H2O <=> cis-Acetylacrylate (R05510, EC 3.1.1.45). Catalysed by carboxymethylenebutenolidase: cce_1445, clcD (cce_3136), cce_3172.
* N-Succinyl-LL-2,6-diaminoheptanedioate <=> N-Succinyl-2-L-amino-6-oxoheptanedioate. N-Succinyl-LL-2,6-diaminoheptanedioate + 2-Oxoglutarate <=> N-Succinyl-2-L-amino-6-oxoheptanedioate + L-Glutamate (R04475, EC 2.6.1.17). Catalysed by acetylornithine/N-succinyldiaminopimelate aminotransferase: argD (cce_3094).
* cis-4-Carboxymethylenebut-2-en-4-olide <=> 2-Maleylacetate. cis-4-Carboxymethylenebut-2-en-4-olide + H2O <=> 2-Maleylacetate (R03893, EC 3.1.1.45). Catalysed by carboxymethylenebutenolidase: cce_1445, clcD, cce_3172.
* Chloroacetaldehyde <=> Chloroacetic acid. Chloroacetaldehyde + NAD+ + H2O <=> Chloroacetic acid + NADH + H+ (R05286, EC 1.2.1.3). Catalysed by aldehyde dehydrogenase (NAD+): cce_2680, cce_3229.
* Chloroacetic acid <=> Glycolate. Chloroacetic acid + H2O <=> Glycolate + Hydrochloric acid (R05287, EC 3.8.1.3). Catalysed by haloacetate dehalogenase: cce_0529.
* trans-3-Chloro-2-propene-1-ol <=> trans-3-Chloroallyl aldehyde. trans-3-Chloro-2-propene-1-ol + NAD+ <=> trans-3-Chloroallyl aldehyde + NADH + H+ (R05233, EC 1.1.1.1). Catalysed by S-(hydroxymethyl)glutathione dehydrogenase / alcohol dehydrogenase: cce_1588; alcohol dehydrogenase, propanol-preferring: cce_0002, cce_4888.
* trans-3-Chloroallyl aldehyde <=> trans-3-Chloroacrylic acid. trans-3-Chloroallyl aldehyde + H2O <=> trans-3-Chloroacrylic acid + 2 H+ (R05237, EC 1.2.1.3). Catalysed by aldehyde dehydrogenase (NAD+): cce_2680, cce_3229.
* cis-3-Chloro-2-propene-1-ol <=> cis-3-Chloroallyl aldehyde. cis-3-Chloro-2-propene-1-ol + NAD+ <=> cis-3-Chloroallyl aldehyde + NADH + H+ (R05234, EC 1.1.1.1). Catalysed by S-(hydroxymethyl)glutathione dehydrogenase / alcohol dehydrogenase: cce_1588; alcohol dehydrogenase, propanol-preferring: cce_0002, cce_4888.
* cis-3-Chloroallyl aldehyde <=> cis-3-Chloroacrylic acid. cis-3-Chloroallyl aldehyde + H2O <=> cis-3-Chloroacrylic acid + 2 H+ (R05238, EC 1.2.1.3). Catalysed by aldehyde dehydrogenase (NAD+): cce_2680, cce_3229.
* cis-2-Chloro-4-carboxymethylenebut-2-en-1,4-olide <=> 2-Chloromaleylacetate. cis-2-Chloro-4-carboxymethylenebut-2-en-1,4-olide + H2O <=> 2-Chloromaleylacetate (R05511, EC 3.1.1.45). Catalysed by carboxymethylenebutenolidase: cce_1445, clcD, cce_3172.
* trans-4-Carboxymethylenebut-2-en-4-olide <=> 2-Maleylacetate. trans-4-Carboxymethylenebut-2-en-4-olide + H2O <=> 2-Maleylacetate (R06838, EC 3.1.1.45). Catalysed by carboxymethylenebutenolidase: cce_1445, clcD, cce_3172.
* 1-Carboxybiuret <=> Urea-1,3-dicarboxylate. 1-Carboxybiuret + H2O <=> Urea-1,3-dicarboxylate + Ammonia (R12333, EC 3.5.1.131). Catalysed by 1-carboxybiuret hydrolase: cce_3546.
* 2,5-Dichloro-carboxymethylenebut-2-en-4-olide <=> 2,5-Dichloro-4-oxohex-2-enedioate. 2,5-Dichloro-carboxymethylenebut-2-en-4-olide + H2O <=> 2,5-Dichloro-4-oxohex-2-enedioate (R06835, EC 3.1.1.45). Catalysed by carboxymethylenebutenolidase: cce_1445, clcD, cce_3172.
* 1-Hydroxymethylnaphthalene <=> 1-Naphthaldehyde. 1-Hydroxymethylnaphthalene + NAD+ <=> 1-Naphthaldehyde + NADH + H+ (R06917, EC 1.1.1.1). Catalysed by S-(hydroxymethyl)glutathione dehydrogenase / alcohol dehydrogenase: cce_1588; alcohol dehydrogenase, propanol-preferring: cce_0002, cce_4888.
* (2-Naphthyl)methanol <=> 2-Naphthaldehyde. (2-Naphthyl)methanol + NAD+ <=> 2-Naphthaldehyde + NADH + H+ (R06927, EC 1.1.1.1). Catalysed by S-(hydroxymethyl)glutathione dehydrogenase / alcohol dehydrogenase: cce_1588; alcohol dehydrogenase, propanol-preferring: cce_0002, cce_4888.
* 2-Phenylacetamide <=> Phenylacetic acid. 2-Phenylacetamide + H2O <=> Phenylacetic acid + Ammonia (R02540, EC 3.5.1.4). Catalysed by amidase: cce_4076.
* Benzamide <=> Benzoate. Benzamide + H2O <=> Benzoate + Ammonia (R05590, EC 3.5.1.4). Catalysed by amidase: cce_4076.
* Trinitrotoluene <=> 4-Hydroxylamino-2,6-dinitrotoluene. Trinitrotoluene + 2 NADPH + 2 H+ <=> 4-Hydroxylamino-2,6-dinitrotoluene + 2 NADP+ + H2O (R08014, EC 1.-.-.-). Catalysed by N-ethylmaleimide reductase: cce_2719.
* 2,4-Diamino-6-nitrotoluene <=> 2,4-Diamino-6-hydroxylaminotoluene (R08034, EC 1.12.99.6). Catalysed by uptake hydrogenase small subunit: hupS (cce_1063); uptake hydrogenase large subunit: hupL (cce_1064).
* Trinitrotoluene <=> 4-Hydroxylamino-2,6-dinitrotoluene. Trinitrotoluene + 2 NADH + 2 H+ <=> 4-Hydroxylamino-2,6-dinitrotoluene + 2 NAD+ + H2O (R08017, EC 1.-.-.-). Catalysed by N-ethylmaleimide reductase: cce_2719.
* Trinitrotoluene <=> 2-Hydroxylamino-4,6-dinitrotoluene. Trinitrotoluene + 2 NADH + 2 H+ <=> 2-Hydroxylamino-4,6-dinitrotoluene + 2 NAD+ + H2O (R08042, EC 1.-.-.-). Catalysed by N-ethylmaleimide reductase: cce_2719.
* 5-Fluoromuconolactone <=> 2-Maleylacetate. 5-Fluoromuconolactone + H2O <=> 2-Maleylacetate + Hydrofluoric acid (R08120, EC 3.1.1.45). Catalysed by carboxymethylenebutenolidase: cce_1445, clcD, cce_3172.
* 4-Fluoromuconolactone <=> 2-Maleylacetate. 4-Fluoromuconolactone + H2O <=> 2-Maleylacetate + Hydrofluoric acid (R08121, EC 3.1.1.45). Catalysed by carboxymethylenebutenolidase: cce_1445, clcD, cce_3172.
* 2,3,5-Trichlorodienelactone <=> 2,3,5-Trichloromaleylacetate. 2,3,5-Trichlorodienelactone + H2O <=> 2,3,5-Trichloromaleylacetate (R09136, EC 3.1.1.45). Catalysed by carboxymethylenebutenolidase: cce_1445, clcD, cce_3172.
* 3-Chloro-2-methyldienelactone <=> 3-Chloro-2-methylmaleylacetate. 3-Chloro-2-methyldienelactone + H2O <=> 3-Chloro-2-methylmaleylacetate (R09220, EC 3.1.1.45). Catalysed by carboxymethylenebutenolidase: cce_1445, clcD, cce_3172.
* 2-Chloro-5-methyl-cis-dienelactone <=> 2-Chloro-5-methylmaleylacetate. 2-Chloro-5-methyl-cis-dienelactone + H2O <=> 2-Chloro-5-methylmaleylacetate (R09222, EC 3.1.1.45). Catalysed by carboxymethylenebutenolidase: cce_1445, clcD, cce_3172.

## Modules complete in this genome
* Pentose phosphate pathway (Pentose phosphate cycle) (M00004)
* Pentose phosphate pathway, oxidative phase, glucose-6P => ribulose-5P (M00006)
* Pentose phosphate pathway, non-oxidative phase, fructose-6P => ribose-5P (M00007)
* Assimilatory sulfate reduction, sulfate => H2S (M00176)
* Assimilatory nitrate reduction, nitrate => ammonia (M00531)
* Phosphate acetyltransferase-acetate kinase pathway, acetyl-CoA => acetate (M00579)
* CAM (Crassulacean acid metabolism), dark (M00168)
* Reductive pentose phosphate cycle (Calvin cycle) (M00165)
* Nitrogen fixation, nitrogen => ammonia (M00175)
